Path2Models BMID000000140499: Reactions with no subsystem (part 51 of 76)
Organism: Bacillus cereus (strain AH820)
771 reactions and 20000 genes.

reaction | equation | compartment | EC | gene rule | PMID
(continued) or MetaCyc_GHSL_1385_MONOMER_5406 or MetaCyc_GHSL_1385_MONOMER_5407 or MetaCyc_GHSL_1385_MONOMER_5408 or MetaCyc_GHSL_1385_MONOMER_5409 or MetaCyc_GHSL_1385_MONOMER_5410 or MetaCyc_GHSL_1385_MONOMER_5411 or MetaCyc_GHSL_1385_MONOMER_5412 or MetaCyc_GHSL_1385_MONOMER_5413 or MetaCyc_GHSL_1385_MONOMER_5414 or MetaCyc_GHSL_1385_MONOMER_5415 or MetaCyc_GHSL_1385_MONOMER_5416 or MetaCyc_GHSL_1385_MONOMER_5417 or MetaCyc_GHSL_1385_MONOMER_5418 or MetaCyc_GHSL_1385_MONOMER_5419 or MetaCyc_GHSL_1385_MONOMER_5420 or MetaCyc_GHSL_1385_MONOMER_5421 or MetaCyc_GHSL_1385_MONOMER_5422 or MetaCyc_GHSL_1385_MONOMER_5423 or MetaCyc_GHSL_1385_MONOMER_5424 or MetaCyc_GHSL_1385_MONOMER_5425 or MetaCyc_GHSL_1385_MONOMER_5426 or MetaCyc_GHSL_1385_MONOMER_5427 or MetaCyc_GHSL_1385_MONOMER_5428 or MetaCyc_GHSL_1385_MONOMER_5429 or MetaCyc_GHSL_1385_MONOMER_5430 or MetaCyc_GHSL_1385_MONOMER_5431 or MetaCyc_GHSL_1385_MONOMER_5432 or MetaCyc_GHSL_1385_MONOMER_5433 or MetaCyc_GHSL_1385_MONOMER_5434 or MetaCyc_GHSL_1385_MONOMER_5435 or MetaCyc_GHSL_1385_MONOMER_5436 or MetaCyc_GHSL_1385_MONOMER_5437 or MetaCyc_GHSL_1385_MONOMER_5438 or MetaCyc_GHSL_1385_MONOMER_5439 or MetaCyc_GHSL_1385_MONOMER_5440 or MetaCyc_GHSL_1385_MONOMER_5441 or MetaCyc_GHSL_1385_MONOMER_5442 or MetaCyc_GHSL_1385_MONOMER_5443 or MetaCyc_GHSL_1385_MONOMER_5444 or MetaCyc_GHSL_1385_MONOMER_5445 or MetaCyc_GHSL_1385_MONOMER_5446 or MetaCyc_GHSL_1385_MONOMER_5447 or MetaCyc_GHSL_1385_MONOMER_5448 or MetaCyc_GHSL_1385_MONOMER_5449 or MetaCyc_GHSL_1385_MONOMER_5450 or MetaCyc_GHSL_1385_MONOMER_5451 or MetaCyc_GHSL_1385_MONOMER_5452 or MetaCyc_GHSL_1385_MONOMER_5453 or MetaCyc_GHSL_1385_MONOMER_5454 or MetaCyc_GHSL_1385_MONOMER_5455 or MetaCyc_GHSL_1385_MONOMER_5456 or MetaCyc_GHSL_1385_MONOMER_5457 or MetaCyc_GHSL_1385_MONOMER_5458 or MetaCyc_GHSL_1385_MONOMER_5459 or MetaCyc_GHSL_1385_MONOMER_5460 or MetaCyc_GHSL_1385_MONOMER_5461 or MetaCyc_GHSL_1385_MONOMER_5462 or MetaCyc_GHSL_1385_MONOMER_5463 or MetaCyc_GHSL_1385_MONOMER_5464 or MetaCyc_GHSL_1385_MONOMER_5465 or MetaCyc_GHSL_1385_MONOMER_5466 or MetaCyc_GHSL_1385_MONOMER_5467 or MetaCyc_GHSL_1385_MONOMER_5468 or MetaCyc_GHSL_1385_MONOMER_5469 or MetaCyc_GHSL_1385_MONOMER_5470 or MetaCyc_GHSL_1385_MONOMER_5471 or MetaCyc_GHSL_1385_MONOMER_5472 or MetaCyc_GHSL_1385_MONOMER_5473 or MetaCyc_GHSL_1385_MONOMER_5474 or MetaCyc_GHSL_1385_MONOMER_5475 or MetaCyc_GHSL_1385_MONOMER_5476 or MetaCyc_GHSL_1385_MONOMER_5477 or MetaCyc_GHSL_1385_MONOMER_5478 or MetaCyc_GHSL_1385_MONOMER_5479 or MetaCyc_GHSL_1385_MONOMER_5480 or MetaCyc_GHSL_1385_MONOMER_5481 or MetaCyc_GHSL_1385_MONOMER_5482 or MetaCyc_GHSL_1385_MONOMER_5483 or MetaCyc_GHSL_1385_MONOMER_5484 or MetaCyc_GHSL_1385_MONOMER_5485 or MetaCyc_GHSL_1385_MONOMER_5486 or MetaCyc_GHSL_1385_MONOMER_5487 or MetaCyc_GHSL_1385_MONOMER_5488 or MetaCyc_GHSL_1385_MONOMER_5489 or MetaCyc_GHSL_1385_MONOMER_5490 or MetaCyc_GHSL_1385_MONOMER_5491 or MetaCyc_GHSL_1385_MONOMER_5492 or MetaCyc_GHSL_1385_MONOMER_5493 or MetaCyc_GHSL_1385_MONOMER_5494 or MetaCyc_GHSL_1385_MONOMER_5495 or MetaCyc_GHSL_1385_MONOMER_5496 or MetaCyc_GHSL_1385_MONOMER_5497 or MetaCyc_GHSL_1385_MONOMER_5498 or MetaCyc_GHSL_1385_MONOMER_5499 or MetaCyc_GHSL_1385_MONOMER_5500 or MetaCyc_GHSL_1385_MONOMER_5501 or MetaCyc_GHSL_1385_MONOMER_5502 or MetaCyc_GHSL_1385_MONOMER_5503 or MetaCyc_GHSL_1385_MONOMER_5504 or MetaCyc_GHSL_1385_MONOMER_5505 or MetaCyc_GHSL_1385_MONOMER_5506 or MetaCyc_GHSL_1385_MONOMER_5507 or MetaCyc_GHSL_1385_MONOMER_5508 or MetaCyc_GHSL_1385_MONOMER_5509 or MetaCyc_GHSL_1385_MONOMER_5510 or MetaCyc_GHSL_1385_MONOMER_5511 or MetaCyc_GHSL_1385_MONOMER_5512 or MetaCyc_GHSL_1385_MONOMER_5513 or MetaCyc_GHSL_1385_MONOMER_5514 or MetaCyc_GHSL_1385_MONOMER_5515 or MetaCyc_GHSL_1385_MONOMER_5516 or MetaCyc_GHSL_1385_MONOMER_5517 or MetaCyc_GHSL_1385_MONOMER_5518 or MetaCyc_GHSL_1385_MONOMER_5519 or MetaCyc_GHSL_1385_MONOMER_5520 or MetaCyc_GHSL_1385_MONOMER_5521 or MetaCyc_GHSL_1385_MONOMER_5522 or MetaCyc_GHSL_1385_MONOMER_5523 or MetaCyc_GHSL_1385_MONOMER_5524 or MetaCyc_GHSL_1385_MONOMER_5525 or MetaCyc_GHSL_1385_MONOMER_5526 or MetaCyc_GHSL_1385_MONOMER_5527 or MetaCyc_GHSL_1385_MONOMER_5528 or MetaCyc_GHSL_1385_MONOMER_5529 or MetaCyc_GHSL_1385_MONOMER_5530 or MetaCyc_GHSL_1385_MONOMER_5531 or MetaCyc_GHSL_1385_MONOMER_5532 or MetaCyc_GHSL_1385_MONOMER_5533 or MetaCyc_GHSL_1385_MONOMER_5534 or MetaCyc_GHSL_1385_MONOMER_5535 or MetaCyc_GHSL_1385_MONOMER_5536 or MetaCyc_GHSL_1385_MONOMER_5537 or MetaCyc_GHSL_1385_MONOMER_5538 or MetaCyc_GHSL_1385_MONOMER_5539 or MetaCyc_GHSL_1385_MONOMER_5540 or MetaCyc_GHSL_1385_MONOMER_5541 or MetaCyc_GHSL_1385_MONOMER_5542 or MetaCyc_GHSL_1385_MONOMER_5543 or MetaCyc_GHSL_1385_MONOMER_5544 or MetaCyc_GHSL_1385_MONOMER_5545 or MetaCyc_GHSL_1385_MONOMER_5546 or MetaCyc_GHSL_1385_MONOMER_5547 or MetaCyc_GHSL_1385_MONOMER_5548 or MetaCyc_GHSL_1385_MONOMER_5549 or MetaCyc_GHSL_1385_MONOMER_5550 or MetaCyc_GHSL_1385_MONOMER_5551 or MetaCyc_GHSL_1385_MONOMER_5552 or MetaCyc_GHSL_1385_MONOMER_5553 or MetaCyc_GHSL_1385_MONOMER_5554 or MetaCyc_GHSL_1385_MONOMER_5555 or MetaCyc_GHSL_1385_MONOMER_5556 or MetaCyc_GHSL_1385_MONOMER_5557 or MetaCyc_GHSL_1385_MONOMER_5558 or MetaCyc_GHSL_1385_MONOMER_5559 or MetaCyc_GHSL_1385_MONOMER_5560 or MetaCyc_GHSL_1385_MONOMER_5561 or MetaCyc_GHSL_1385_MONOMER_5562 or MetaCyc_GHSL_1385_MONOMER_5563 or MetaCyc_GHSL_1385_MONOMER_5564 or MetaCyc_GHSL_1385_MONOMER_5565 or MetaCyc_GHSL_1385_MONOMER_5566 or MetaCyc_GHSL_1385_MONOMER_5567 or MetaCyc_GHSL_1385_MONOMER_5568 or MetaCyc_GHSL_1385_MONOMER_5569 or MetaCyc_GHSL_1385_MONOMER_5570 or MetaCyc_GHSL_1385_MONOMER_5571 or MetaCyc_GHSL_1385_MONOMER_5572 or MetaCyc_GHSL_1385_MONOMER_5573 or MetaCyc_GHSL_1385_MONOMER_5574 or MetaCyc_GHSL_1385_MONOMER_5575 or MetaCyc_GHSL_1385_MONOMER_5576 or MetaCyc_GHSL_1385_MONOMER_5577 or MetaCyc_GHSL_1385_MONOMER_5578 or MetaCyc_GHSL_1385_MONOMER_5579 or MetaCyc_GHSL_1385_MONOMER_5580 or MetaCyc_GHSL_1385_MONOMER_5581 or MetaCyc_GHSL_1385_MONOMER_5582 or MetaCyc_GHSL_1385_MONOMER_5583 or MetaCyc_GHSL_1385_MONOMER_5584 or MetaCyc_GHSL_1385_MONOMER_5585 or MetaCyc_GHSL_1385_MONOMER_5586 or MetaCyc_GHSL_1385_MONOMER_5587 or MetaCyc_GHSL_1385_MONOMER_5588 or MetaCyc_GHSL_1385_MONOMER_5589 or MetaCyc_GHSL_1385_MONOMER_5590 or MetaCyc_GHSL_1385_MONOMER_5591 or MetaCyc_GHSL_1385_MONOMER_5592 or MetaCyc_GHSL_1385_MONOMER_5593 or MetaCyc_GHSL_1385_MONOMER_5594 or MetaCyc_GHSL_1385_MONOMER_5595 or MetaCyc_GHSL_1385_MONOMER_5596 or MetaCyc_GHSL_1385_MONOMER_5597 or MetaCyc_GHSL_1385_MONOMER_5598 or MetaCyc_GHSL_1385_MONOMER_5599 or MetaCyc_GHSL_1385_MONOMER_5600 or MetaCyc_GHSL_1385_MONOMER_5601 or MetaCyc_GHSL_1385_MONOMER_5602 or MetaCyc_GHSL_1385_MONOMER_5603 or MetaCyc_GHSL_1385_MONOMER_5604 or MetaCyc_GHSL_1385_MONOMER_5605 or MetaCyc_GHSL_1385_MONOMER_5606 or MetaCyc_GHSL_1385_MONOMER_5607 or MetaCyc_GHSL_1385_MONOMER_5608 or MetaCyc_GHSL_1385_MONOMER_5609 or MetaCyc_GHSL_1385_MONOMER_5610 or MetaCyc_GHSL_1385_MONOMER_5611 or MetaCyc_GHSL_1385_MONOMER_5612 or MetaCyc_GHSL_1385_MONOMER_5613 or MetaCyc_GHSL_1385_MONOMER_5614 or MetaCyc_GHSL_1385_MONOMER_5615 or MetaCyc_GHSL_1385_MONOMER_5616 or MetaCyc_GHSL_1385_MONOMER_5617 or MetaCyc_GHSL_1385_MONOMER_5618 or MetaCyc_GHSL_1385_MONOMER_5619 or MetaCyc_GHSL_1385_MONOMER_5620 or MetaCyc_GHSL_1385_MONOMER_5621 or MetaCyc_GHSL_1385_MONOMER_5622 or MetaCyc_GHSL_1385_MONOMER_5623 or MetaCyc_GHSL_1385_MONOMER_5624 or MetaCyc_GHSL_1385_MONOMER_5625 or MetaCyc_GHSL_1385_MONOMER_5626 or MetaCyc_GHSL_1385_MONOMER_5627 or MetaCyc_GHSL_1385_MONOMER_5628 or MetaCyc_GHSL_1385_MONOMER_5629 or MetaCyc_GHSL_1385_MONOMER_5630 or MetaCyc_GHSL_1385_MONOMER_5631 or MetaCyc_GHSL_1385_MONOMER_5632 or MetaCyc_GHSL_1385_MONOMER_5633 or MetaCyc_GHSL_1385_MONOMER_5634 or MetaCyc_GHSL_1385_MONOMER_5635 or MetaCyc_GHSL_1385_MONOMER_5636 or MetaCyc_GHSL_1385_MONOMER_5637 or MetaCyc_GHSL_1385_MONOMER_5638 or MetaCyc_GHSL_1385_MONOMER_5639 or MetaCyc_GHSL_1385_MONOMER_5640 or MetaCyc_GHSL_1385_MONOMER_5641 or MetaCyc_GHSL_1385_MONOMER_5642 or MetaCyc_GHSL_1385_MONOMER_5643 or MetaCyc_GHSL_1385_MONOMER_5644 or MetaCyc_GHSL_1385_MONOMER_5645 or MetaCyc_GHSL_1385_MONOMER_5646 or MetaCyc_GHSL_1385_MONOMER_5647 or MetaCyc_GHSL_1385_MONOMER_5648 or MetaCyc_GHSL_1385_MONOMER_5649 or MetaCyc_GHSL_1385_MONOMER_5650 or MetaCyc_GHSL_1385_MONOMER_5651 or MetaCyc_GHSL_1385_MONOMER_5652 or MetaCyc_GHSL_1385_MONOMER_5653 or MetaCyc_GHSL_1385_MONOMER_5654 or MetaCyc_GHSL_1385_MONOMER_5655 or MetaCyc_GHSL_1385_MONOMER_5656 or MetaCyc_GHSL_1385_MONOMER_5657 or MetaCyc_GHSL_1385_MONOMER_5658 or MetaCyc_GHSL_1385_MONOMER_5659 or MetaCyc_GHSL_1385_MONOMER_5660 or MetaCyc_GHSL_1385_MONOMER_5661 or MetaCyc_GHSL_1385_MONOMER_5662 or MetaCyc_GHSL_1385_MONOMER_5663 or MetaCyc_GHSL_1385_MONOMER_5664 or MetaCyc_GHSL_1385_MONOMER_5665 or MetaCyc_GHSL_1385_MONOMER_5666 or MetaCyc_GHSL_1385_MONOMER_5667 or MetaCyc_GHSL_1385_MONOMER_5668 or MetaCyc_GHSL_1385_MONOMER_5669 or MetaCyc_GHSL_1385_MONOMER_5670 or MetaCyc_GHSL_1385_MONOMER_5671 or MetaCyc_GHSL_1385_MONOMER_5672 or MetaCyc_GHSL_1385_MONOMER_5673 or MetaCyc_GHSL_1385_MONOMER_5674 or MetaCyc_GHSL_1385_MONOMER_5675 or MetaCyc_GHSL_1385_MONOMER_5676 or MetaCyc_GHSL_1385_MONOMER_5677 or MetaCyc_GHSL_1385_MONOMER_5678 or MetaCyc_GHSL_1385_MONOMER_5679 or MetaCyc_GHSL_1385_MONOMER_5680 or MetaCyc_GHSL_1385_MONOMER_5681 or MetaCyc_GHSL_1385_MONOMER_5682 or MetaCyc_GHSL_1385_MONOMER_5683 or MetaCyc_GHSL_1385_MONOMER_5684 or MetaCyc_GHSL_1385_MONOMER_5685 or MetaCyc_GHSL_1385_MONOMER_5686 or MetaCyc_GHSL_1385_MONOMER_5687 or MetaCyc_GHSL_1385_MONOMER_5688 or MetaCyc_GHSL_1385_MONOMER_5689 or MetaCyc_GHSL_1385_MONOMER_5690 or MetaCyc_GHSL_1385_MONOMER_5691 or MetaCyc_GHSL_1385_MONOMER_5692 or MetaCyc_GHSL_1385_MONOMER_5693 or MetaCyc_GHSL_1385_MONOMER_5694 or MetaCyc_GHSL_1385_MONOMER_5695 or MetaCyc_GHSL_1385_MONOMER_5696 or MetaCyc_GHSL_1385_MONOMER_5697 or MetaCyc_GHSL_1385_MONOMER_5698 or MetaCyc_GHSL_1385_MONOMER_5699 or MetaCyc_GHSL_1385_MONOMER_5700 or MetaCyc_GHSL_1385_MONOMER_5701 or MetaCyc_GHSL_1385_MONOMER_5702 or MetaCyc_GHSL_1385_MONOMER_5703 or MetaCyc_GHSL_1385_MONOMER_5704 or MetaCyc_GHSL_1385_MONOMER_5705 or MetaCyc_GHSL_1385_MONOMER_5706 or MetaCyc_GHSL_1385_MONOMER_5707 or MetaCyc_GHSL_1385_MONOMER_5708 or MetaCyc_GHSL_1385_MONOMER_5709 or MetaCyc_GHSL_1385_MONOMER_5710 or MetaCyc_GHSL_1385_MONOMER_5711 or MetaCyc_GHSL_1385_MONOMER_5712 or MetaCyc_GHSL_1385_MONOMER_5713 or MetaCyc_GHSL_1385_MONOMER_5714 or MetaCyc_GHSL_1385_MONOMER_5715 or MetaCyc_GHSL_1385_MONOMER_5716 or MetaCyc_GHSL_1385_MONOMER_5717 or MetaCyc_GHSL_1385_MONOMER_5718 or MetaCyc_GHSL_1385_MONOMER_5719 or MetaCyc_GHSL_1385_MONOMER_5720 or MetaCyc_GHSL_1385_MONOMER_5721 or MetaCyc_GHSL_1385_MONOMER_5722 or MetaCyc_GHSL_1385_MONOMER_5723 or MetaCyc_GHSL_1385_MONOMER_5724 or MetaCyc_GHSL_1385_MONOMER_5725 or MetaCyc_GHSL_1385_MONOMER_5726 or MetaCyc_GHSL_1385_MONOMER_5727 or MetaCyc_GHSL_1385_MONOMER_5728 or MetaCyc_GHSL_1385_MONOMER_5729 or MetaCyc_GHSL_1385_MONOMER_5730 or MetaCyc_GHSL_1385_MONOMER_5731 or MetaCyc_GHSL_1385_MONOMER_5732 or MetaCyc_GHSL_1385_MONOMER_5733 or MetaCyc_GHSL_1385_MONOMER_5734 or MetaCyc_GHSL_1385_MONOMER_5735 or MetaCyc_GHSL_1385_MONOMER_5736 or MetaCyc_GHSL_1385_MONOMER_5737 or MetaCyc_GHSL_1385_MONOMER_5738 or MetaCyc_GHSL_1385_MONOMER_5739 or MetaCyc_GHSL_1385_MONOMER_5740 or MetaCyc_GHSL_1385_MONOMER_5741 or MetaCyc_GHSL_1385_MONOMER_5742 or MetaCyc_GHSL_1385_MONOMER_5743 or MetaCyc_GHSL_1385_MONOMER_5744 or MetaCyc_GHSL_1385_MONOMER_5745 or MetaCyc_GHSL_1385_MONOMER_5746 or MetaCyc_GHSL_1385_MONOMER_5747 or MetaCyc_GHSL_1385_MONOMER_5748 or MetaCyc_GHSL_1385_MONOMER_5749 or MetaCyc_GHSL_1385_MONOMER_5750 or MetaCyc_GHSL_1385_MONOMER_5751 or MetaCyc_GHSL_1385_MONOMER_5752 or MetaCyc_GHSL_1385_MONOMER_5753 or MetaCyc_GHSL_1385_MONOMER_5754 or MetaCyc_GHSL_1385_MONOMER_5755 or MetaCyc_GHSL_1385_MONOMER_5756 or MetaCyc_GHSL_1385_MONOMER_5757 or MetaCyc_GHSL_1385_MONOMER_5758 or MetaCyc_GHSL_1385_MONOMER_5759 or MetaCyc_GHSL_1385_MONOMER_5760 or MetaCyc_GHSL_1385_MONOMER_5761 or MetaCyc_GHSL_1385_MONOMER_5762 or MetaCyc_GHSL_1385_MONOMER_5763 or MetaCyc_GHSL_1385_MONOMER_5764 or MetaCyc_GHSL_1385_MONOMER_5765 or MetaCyc_GHSL_1385_MONOMER_5766 or MetaCyc_GHSL_1385_MONOMER_5767 or MetaCyc_GHSL_1385_MONOMER_5768 or MetaCyc_GHSL_1385_MONOMER_5769 or MetaCyc_GHSL_1385_MONOMER_5770 or MetaCyc_GHSL_1385_MONOMER_5771 or MetaCyc_GHSL_1385_MONOMER_5772 or MetaCyc_GHSL_1385_MONOMER_5773 or MetaCyc_GHSL_1385_MONOMER_5774 or MetaCyc_GHSL_1385_MONOMER_5775 or MetaCyc_GHSL_1385_MONOMER_5776 or MetaCyc_GHSL_1385_MONOMER_5777 or MetaCyc_GHSL_1385_MONOMER_5778 or MetaCyc_GHSL_1385_MONOMER_5779 or MetaCyc_GHSL_1385_MONOMER_5780 or MetaCyc_GHSL_1385_MONOMER_5781 or MetaCyc_GHSL_1385_MONOMER_5782 or MetaCyc_GHSL_1385_MONOMER_5783 or MetaCyc_GHSL_1385_MONOMER_5784 or MetaCyc_GHSL_1385_MONOMER_5785 or MetaCyc_GHSL_1385_MONOMER_5786 or MetaCyc_GHSL_1385_MONOMER_5787 or MetaCyc_GHSL_1385_MONOMER_5788 or MetaCyc_GHSL_1385_MONOMER_5789 or MetaCyc_GHSL_1385_MONOMER_5790 or MetaCyc_GHSL_1385_MONOMER_5791 or MetaCyc_GHSL_1385_MONOMER_5792 or MetaCyc_GHSL_1385_MONOMER_5793 or MetaCyc_GHSL_1385_MONOMER_5794 or MetaCyc_GHSL_1385_MONOMER_5795 or MetaCyc_GHSL_1385_MONOMER_5796 or MetaCyc_GHSL_1385_MONOMER_5797 or MetaCyc_GHSL_1385_MONOMER_5798 or MetaCyc_GHSL_2850_MONOMER | -
MNXR61858_i | diphosphate(3-) + AMP + a 2,3,4-saturated fatty acyl CoA <-> CoA + ATP + a 2,3,4-saturated fatty acid | intracellular | 6.2.1.3 | MetaCyc_GHSL_976_MONOMER or MetaCyc_GHSL_1180_MONOMER or MetaCyc_GHSL_1978_MONOMER or MetaCyc_GHSL_2031_MONOMER or MetaCyc_GHSL_3053_MONOMER or MetaCyc_GHSL_3652_MONOMER or MetaCyc_GHSL_3654_MONOMER or MetaCyc_GHSL_4651_MONOMER | -
MNXR61443_i | H(+) + NADH(2-) + 2-methylacetoacetyl-CoA(4-) <-> 2-methyl-3-hydroxybutyryl-CoA + NAD(+) | intracellular | 1.1.1.178 | MetaCyc_GHSL_3878_MONOMER | -
MNXR64201_i | H2O + 2-methylbut-2-enoyl-CoA <-> 2-methyl-3-hydroxybutyryl-CoA | intracellular | 4.2.1.17 | MetaCyc_GHSL_990_MONOMER or MetaCyc_GHSL_2577_MONOMER or MetaCyc_GHSL_3550_MONOMER or MetaCyc_GHSL_4649_MONOMER | -